Gut microbiome atlas model msp_0168: Exchange and demand reactions
Organism: Firmicutes bacterium CAG:194 (metagenomic species pangenome msp_0168)
147 reactions.

Boundary reactions, boundary, both ways: Cl-; Cu2+; Mg; Ca2+; H2O; H2; Fe2+; fe3; L-Alanine; L-Arginine; L-Asparagine; L-Aspartate; L-Cysteine; L-Glutamate; L-Glutamine; L-Histidine; L-Isoleucine; L-Leucine; L-Lysine; L-Methionine; L-Phenylalanine; L-Threonine; L-Tryptophan; L-Tyrosine; L-Valine; Glycine; L-Proline; Mn2+; Co2+; Folate; H+; Zn2+; L-Serine.

Boundary reactions, boundary, enters the system: Sulfate; Phosphate; D-Glucose; Adenosine; AMP; Deoxyadenosine; Deoxycytidine; D-Ribose; Heme; HYXN; Inosine; LACT; L-Arabinose; Maltose; Niacin; Pyridoxal; Riboflavin; Sucrose; Thymidine; Thyminose; Uracil; Uridine; PAN; D-Fructose; D-Mannose; beta D-Galactose; Starch; Melibiose.

Boundary reactions, boundary, closed by default: NH3; Nitrite; O2; Allantoin; Amylotriose; BIOT; Cytidine; Cytosine; D-Alanine; Deoxyguanosine; Deoxyinosine; Deoxyuridine; D-Serine; GLUM; Glycerol; GSH; Guanine; Homocysteine; L-Inositol; Ornithine; PPi; XAN; (R)-3-Hydroxybutanoate; 5'-Deoxyadenosine; Calomide; Cbl; Citrate; Cys-Gly; Dulcose; Glycolaldehyde; Maltohexaose; Methanol; N-Acetyl-D-glucosamine; PM; Putrescine; Salicin; Sorbitol; Spermidine; Taurine; Thiamin; TRHL; Ursin; Oxidized glutathione; Adenine; Nicotinamide; 4-Hydroxybenzoate; D-Glutamate; N-Acetyl-D-mannosamine; Siroheme; Selenate; Menaquinone 7; 2-Demethylmenaquinone 8; Menaquinone 8; Ubiquinone-8; ABEE; Neu5Ac; Nicotinamide ribonucleotide; 1,2-Diacyl-sn-glycerol dioctadecanoyl; Cholesterol; L-Fucose; Arabinan; Linolenate; Amylose; Linoleate; Melitose; H2O2; NO; Sulfite.

Boundary reactions, boundary, leaves the system: Biomass; Butyrate; D-Lactate; Ethanol; Formate; Propionate; CO2; Acetate; Succinate; H2S; Acetaldehyde; Choline; Acetoacetate; Formaldehyde; Fumarate; indol; Arachidonate; Isovaleric acid.